Folate metabolism in Prevotella oralis HGA0225
Subsystem of AGORA2 Prevotella oralis HGA0225, a genome-scale metabolic model of Prevotella oralis HGA0225, version 2.01. It holds 28 reactions and 32 genes.
Reactions are grouped by the subsystem they have in other AGORA2 strains.

reaction | equation | compartment | EC | gene rule | PMID
ADCS: 4-amino-4-deoxychorismate synthase | chorismate + L-glutamine => 4-amino-4-deoxychorismate + L-glutamate | cytoplasm | 2.6.1.85 | 1203550.3.214_21.peg or 1203550.3.2386_22.peg | -
ADCL: 4-aminobenzoate synthase | 4-amino-4-deoxychorismate => 4-Aminobenzoate + proton + Pyruvate | cytoplasm | 4.1.3.38 | 1203550.3.2385.peg | -
DHPS: dihydropteroate synthase | 2-Amino-4-hydroxy-6-hydroxymethyl-7,8-dihydropteridine + 4-Aminobenzoate => Dihydropteroate + Water | cytoplasm | 2.5.1.15 | WP_004369388.1 or HMPREF1475_RS08430 or WP_004369768.1 | -
DHFS: dihydrofolate synthase | ATP + Dihydropteroate + L-glutamate => ADP + 7,8-Dihydrofolate + proton + hydrogenphosphate | cytoplasm | 6.3.2.12 | 1203550.3.495_11_19.peg | -
DHFOR2: dihydrofolate reductase | 7,8-Dihydrofolate + Nicotinamide adenine dinucleotide phosphate <=> Folate + Nicotinamide adenine dinucleotide phosphate - reduced | cytoplasm | 1.5.1.3 | HMPREF1475_RS09665 or WP_004370200.1 | -
DHFR: Dihydrofolate Reductase | 7,8-Dihydrofolate + proton + Nicotinamide adenine dinucleotide phosphate - reduced <=> Nicotinamide adenine dinucleotide phosphate + 5,6,7,8-Tetrahydrofolate | cytoplasm | 1.5.1.3 | 1203550.3.2090_12.peg | -
5MTHFGLUNFT: 5-Formyltetrahydrofolate:L-glutamate N-formiminotransferase | 5-formyltetrahydrofolate(2-) + L-glutamate <=> proton + N-Formyl-L-glutamate + 5,6,7,8-Tetrahydrofolate | cytoplasm | - | WP_016665078.1 or HMPREF1475_RS00285 | -
FPGS_tm: TetrahydrofolateL-glutamate gamma-ligase (ADP-forming) | ATP + L-glutamate + 5,6,7,8-Tetrahydrofolate => ADP + proton + hydrogenphosphate + Tetrahydrofolyl-[Glu](2) | cytoplasm | 6.3.2.17 | 1203550.3.495_11_19.peg | -
FTHFL: Formate-Tetrahydrofolate Ligase | ATP + Formate + 5,6,7,8-Tetrahydrofolate => 10-Formyltetrahydrofolate + ADP + hydrogenphosphate | cytoplasm | 6.3.2.17 | HMPREF1475_RS04385 | -
FPGS7: Folylpolyglutamate Synthetase (10Fthf) | 10-Formyltetrahydrofolate + ATP + 4 L-glutamate => 10-formyltetrahydrofolate-[Glu](5) + ADP + 3 Water + proton + hydrogenphosphate | cytoplasm | 6.3.2.17 | (HMPREF1475_RS02365 or WP_004370191.1) and HMPREF1475_RS02365 | -
FTHFD: formyltetrahydrofolate deformylase | 10-Formyltetrahydrofolate + Water => Formate + proton + 5,6,7,8-Tetrahydrofolate | cytoplasm | 3.5.1.10 | HMPREF1475_RS01150 or WP_004370480.1 | -
FDHFL: Formate:dihydrofolate ligase (ADP-forming) | ATP + 7,8-Dihydrofolate + Formate <=> 10-Formyldihydrofolate + ADP + hydrogenphosphate | cytoplasm | - | WP_004370181.1 | -
GLUFORT: Glutamate formiminotransferase (EC 2.1.2.5) @ Glutamate formyltransferase | 5-Formiminotetrahydrofolate + L-glutamate <=> N-Formimidoyl-L-glutamate + proton + 5,6,7,8-Tetrahydrofolate | cytoplasm | 2.1.2.5 | HMPREF1475_RS00285 or WP_016665078.1 | -
MTHFC: Methenyltetrahydrofolate Cyclohydrolase | Water + 5,10-Methenyltetrahydrofolate <=> 10-Formyltetrahydrofolate + proton | cytoplasm | 3.5.4.9 | HMPREF1475_RS04385 or (HMPREF1475_RS10220 and HMPREF1475_RS10220) | -
FOLD3: dihydropteroate synthase | 2-Amino-4-hydroxy-6-hydroxymethyl-7,8-dihydropteridine diphosphate + 4-Aminobenzoate => Dihydropteroate + Diphosphate | cytoplasm | 2.5.1.15 | 1203550.3.1828.peg | -
AKP1: alkaline phosphatase (Dihydroneopterin) | 7,8-dihydroneopterin 3-triphosphate(4-) + 3 Water => Dihydroneopterin + 2 proton + 3 hydrogenphosphate | cytoplasm | 3.1.3.1 | HMPREF1475_RS06400 or WP_004369581.1 or HMPREF1475_RS10685 or WP_004368906.1 or HMPREF1475_RS04840 | -
DHNPA: dihydroneopterin aldolase | Dihydroneopterin => 2-Amino-4-hydroxy-6-hydroxymethyl-7,8-dihydropteridine + glycolaldehyde | cytoplasm | 4.1.2.25 | 1203550.3.2032_7.peg | -
HPPK: 2-amino-4-hydroxy-6-hydroxymethyldihydropteridine diphosphokinase | 2-Amino-4-hydroxy-6-hydroxymethyl-7,8-dihydropteridine + ATP => 2-Amino-4-hydroxy-6-hydroxymethyl-7,8-dihydropteridine diphosphate + AMP + proton | cytoplasm | 2.7.6.3 | 1203550.3.2009.peg | -
DAPMDH: Meso-diaminopimelate D-dehydrogenase | meso-2,6-Diaminoheptanedioate + Water + Nicotinamide adenine dinucleotide phosphate <=> proton + L-2-Amino-6-oxopimelate + Nicotinamide adenine dinucleotide phosphate - reduced + Ammonium | cytoplasm | 1.4.1.16 | 1203550.3.239.peg | -
DNTPPA: Dihydroneopterin triphosphate pyrophosphatase | 7,8-dihydroneopterin 3-triphosphate(4-) + Water => Dihydroneopterin monophosphate + proton + Diphosphate | cytoplasm | 3.6.1.- | - | -
DNMPPA: Dihydroneopterin monophosphate dephosphorylase | Dihydroneopterin monophosphate + Water => Dihydroneopterin + hydrogenphosphate | cytoplasm | 3.6.1.- | - | -
FTHFCL: 5-Formethyltetrahydrofolate Cyclo-Ligase | 5-formyltetrahydrofolate(2-) + ATP => ADP + 5,10-Methenyltetrahydrofolate + hydrogenphosphate | cytoplasm | 6.3.3.2 | HMPREF1475_RS11000 or WP_004367984.1 | -
MTHFD: Methylenetetrahydrofolate Dehydrogenase (NADP) | 5,10-Methylenetetrahydrofolate + Nicotinamide adenine dinucleotide phosphate <=> 5,10-Methenyltetrahydrofolate + Nicotinamide adenine dinucleotide phosphate - reduced | cytoplasm | 1.5.1.5 | HMPREF1475_RS10220 and HMPREF1475_RS10220 | -
METFR: methylenetetrahydrofolate reductase NADPH2 | 5-Methyltetrahydrofolate + Nicotinamide adenine dinucleotide phosphate <=> 2 proton + 5,10-Methylenetetrahydrofolate + Nicotinamide adenine dinucleotide phosphate - reduced | cytoplasm | 1.5.1.20 | HMPREF1475_RS04585 | -
r0120: GTP 7, 8-8, 9-Dihydrolase | GTP + Water => Formamidopyrimidine nucleoside triphosphate | cytoplasm | 3.5.4.16 | HMPREF1475_RS09210 | -
r0775: Formamidopyrimidine Nucleoside Triphosphate 7, 8-8, 9-Dihydrolase | Formamidopyrimidine nucleoside triphosphate + Water => 2,5-Diaminopyrimidine nucleoside triphosphate + Formate + proton | cytoplasm | 3.5.4.16 | HMPREF1475_RS09210 | -
r0777: GTP 7, 8-8, 9-Dihydrolase | 2,5-Diaminopyrimidine nucleoside triphosphate => 2,5-Diamino-6-(5-triphosphoryl-3,4-trihydroxy-2-oxopentyl)- amino-4-oxopyrimidine | cytoplasm | 3.5.4.16 | HMPREF1475_RS09210 | -
r0708: 2-Amino-4-Hydroxy-6- (Erythro-1, 2, 3-Trihydroxypropyl) Dihydropteridine Triphosphate 7, 8-8, 9-Dihydrolase | 7,8-dihydroneopterin 3-triphosphate(4-) + Water => 2,5-Diamino-6-(5-triphosphoryl-3,4-trihydroxy-2-oxopentyl)- amino-4-oxopyrimidine | cytoplasm | 3.5.4.16 | HMPREF1475_RS09210 | -

Genes: WP_016665078.1, HMPREF1475_RS00285, 1203550.3.2385.peg, 1203550.3.214_21.peg, 1203550.3.2386_22.peg, HMPREF1475_RS06400, WP_004369581.1, HMPREF1475_RS10685, WP_004368906.1, HMPREF1475_RS04840, 1203550.3.239.peg, HMPREF1475_RS09665, WP_004370200.1, 1203550.3.2090_12.peg, 1203550.3.495_11_19.peg, 1203550.3.2032_7.peg, WP_004369388.1, HMPREF1475_RS08430, WP_004369768.1, WP_004370181.1, 1203550.3.1828.peg, HMPREF1475_RS02365, WP_004370191.1, HMPREF1475_RS11000, WP_004367984.1, HMPREF1475_RS01150, WP_004370480.1, HMPREF1475_RS04385, 1203550.3.2009.peg, HMPREF1475_RS04585, HMPREF1475_RS10220, HMPREF1475_RS09210